One subsystem of Diaphorobacter-nitroreducens (paromita98/RECONSTRUCTION-OF-GENOME-SCALE-METABOLIC-MODEL), a genome-scale metabolic model of Diaphorobacter nitroreducens: 3 reactions.

- H2O + O2 + S -> H+ + Sulfite in the cytosol. Sulfur:oxygen oxidoreductase (EC 1.13.11.18), no gene assigned.
- H2O + O2 + S-Sulfanylglutathione -> 2 H+ + GSH + Sulfite in the cytosol. S-sulfanylglutathione:oxygen oxidoreductase (EC 1.13.11.18), no gene assigned.
- H+ + GSH + S <-> S-Sulfanylglutathione in the cytosol. R08677 (EC 1.13.11.18), no gene assigned.

Subsystem: sulfur oxidation I (aerobic)